60133.73 (emmamglass/ProbioticsAndWomensHealth): genome-scale metabolic model of Prevotella pallens
File 60133.73.sbml in the GitHub repository emmamglass/ProbioticsAndWomensHealth.

The model has 812 reactions, 879 metabolites and 562 genes. Metabolites by compartment: cytosol 830, extracellular 49.
The model file names no subsystems; reactions are grouped by the subsystem or pathway that their identifiers have in BiGG, VMH, KEGG or MetaCyc, so a group may be only a fragment of its pathway.

Subsystems (reactions, genes):
- Reactions with no subsystem: 78, 74
- Purine metabolism: 70, 66
- Pyrimidine metabolism: 57, 48
- Exchange and demand reactions: 50, 0
- Transport: 42, 0
- Fatty acid biosynthesis: 41, 11
- Glycolysis / Gluconeogenesis: 19, 24
- Porphyrin and chlorophyll metabolism: 18, 17
- Glycine, serine and threonine metabolism: 18, 19
- Cysteine and methionine metabolism: 16, 20
- Ubiquinone and other terpenoid-quinone biosynthesis: 15, 11
- Nicotinate and nicotinamide metabolism: 15, 19
- One carbon pool by folate: 15, 10
- Arginine and proline metabolism: 14, 12
- Folate biosynthesis: 14, 14
- Lipopolysaccharide biosynthesis: 13, 15
- Phenylalanine, tyrosine and tryptophan biosynthesis: 13, 13
- Pentose phosphate pathway: 12, 10
- Terpenoid backbone biosynthesis: 11, 9
- Glycerophospholipid metabolism: 11, 11
- Fructose and mannose metabolism: 10, 15
- Riboflavin metabolism: 10, 10
- Alanine, aspartate and glutamate metabolism: 10, 14
- Pantothenate and CoA biosynthesis: 10, 7
- Valine, leucine and isoleucine degradation: 9, 5
- Drug metabolism - other enzymes: 9, 11
- Lysine biosynthesis: 8, 11
- Thiamine metabolism: 8, 15
- Amino sugar and nucleotide sugar metabolism: 8, 11
- Starch and sucrose metabolism: 7, 10
- Galactose metabolism: 7, 7
- Methane metabolism: 7, 7
- Selenocompound metabolism: 6, 14
- Vitamin B6 metabolism: 6, 4
- Peptidoglycan biosynthesis: 6, 9
- Histidine metabolism: 6, 5
- Glyoxylate and dicarboxylate metabolism: 6, 10
- Chlorocyclohexane and chlorobenzene degradation: 6, 2
- Pyruvate metabolism: 6, 9
- Streptomycin biosynthesis: 6, 8
- Citrate cycle (TCA cycle): 5, 13
- Phenylalanine metabolism: 5, 4
- Fatty Acid Degradation: 5, 2
- Nitrogen metabolism: 4, 10
- Toluene degradation: 4, 2
- Glycerolipid metabolism: 3, 7
- D-Alanine metabolism: 3, 4
- Propanoate metabolism: 3, 3
- C5-Branched dibasic acid metabolism: 3, 5
- Inositol phosphate metabolism: 3, 4
- D-Glutamine and D-glutamate metabolism: 3, 3
- Butanoate metabolism: 3, 3
- Tryptophan metabolism: 3, 2
- Glutathione metabolism: 3, 5
- beta-Alanine metabolism: 3, 3
- fatty acid beta-oxidation II (peroxisome): 3, 2
- Sulfur metabolism: 3, 2
- Cyanoamino acid metabolism: 3, 1
- Biotin metabolism: 3, 2
- Taurine and hypotaurine metabolism: 2, 2
- Sphingolipid metabolism: 2, 4
- Phenylpropanoid biosynthesis: 2, 2
- Caprolactam degradation: 2, 4
- Carbon fixation in photosynthetic organisms: 2, 2
- Fluorobenzoate degradation: 2, 1
- Phosphonate and phosphinate metabolism: 2, 2
- dTDP-3-acetamido-alpha-D-fucose biosynthesis: 2, 2
- Arachidonic acid metabolism: 2, 2
- Butirosin and neomycin biosynthesis: 2, 1
- Styrene degradation: 2, 2
- Pentose and glucuronate interconversions: 1, 1
- lactose degradation II: 1, 2
- Kdo transfer to lipid IVA III (Chlamydia): 1, 1
- Clavulanic acid biosynthesis: 1, 1
- N-Glycan biosynthesis: 1, 3
- Biosynthesis of ansamycins: 1, 1
- Aminobenzoate degradation: 1, 1
- Biosynthesis of vancomycin group antibiotics: 1, 1
- Biosynthesis of unsaturated fatty acids: 1, 2
- superpathway of (Kdo)2-lipid A biosynthesis: 1, 1
- Rapoport-Luebering glycolytic shunt: 1, 2
- molybdenum cofactor biosynthesis: 1, 2
- Lipoic acid metabolism: 1, 1
- Limonene and pinene degradation: 1, 1
- Ether lipid metabolism: 1, 1
- enterobacterial common antigen biosynthesis: 1, 4
- Chloroalkane and chloroalkene degradation: 1, 1
- Ascorbate and aldarate metabolism: 1, 1
- Glycosphingolipid biosynthesis - ganglio series: 1, 2
- superpathway of seleno-compound metabolism: 1, 1
- Tyrosine metabolism: 1, 1
- nylon-6 oligomer degradation: 1, 1
- pyruvate fermentation to acetate and lactate I: 1, 1
- superpathway of cytosolic glycolysis (plants), pyruvate dehydrogenase and TCA cycle: 1, 1
- iron reduction and absorption: 1, 0
- nitrogen fixation II (flavodoxin): 1, 0
- Valine, leucine and isoleucine biosynthesis: 1, 0
- L-valine degradation II: 1, 0
- nitrate reduction I (denitrification): 1, 0
- Lysine degradation: 1, 0
- nitrite-dependent anaerobic methane oxidation: 1, 0
- nitrate reduction II (assimilatory): 1, 0

Biomass reaction Biomass Reaction: 0.4 Protein biosynthesis + 0.15 RNA transcription + 0.05 DNA replication + 0.05 Lipid + 0.2 Cofactor Pool + 20 H2O + 20 ATP => Biomass + 20 ADP + 20 Phosphate